One subsystem of AGORA2 Escherichia coli DEC3A, a genome-scale metabolic model of Escherichia coli DEC3A, version 2.01: 19 reactions and 13 genes.

- L-alanine + proton + Pimeloyl-CoA <=> 8-Amino-7-oxononanoate + Carbon dioxide + Coenzyme A in the cytosol. 8-amino-7-oxononanoate synthase (EC 2.3.1.47), no gene assigned. MetaNetX MNXR733.
- 8-Amino-7-oxononanoate + S-Adenosyl-L-methionine <=> S-Adenosyl-4-methylthio-2-oxobutanoate + 7,8-Diaminononanoate in the cytosol. adenosylmethionine-8-amino-7-oxononanoate transaminase (EC 2.6.1.62), encoded by 868143.3.896.peg. MetaNetX MNXR700.
- ATP + Carbon dioxide + 7,8-Diaminononanoate => ADP + Dethiobiotin + 3 proton + hydrogenphosphate in the cytosol. dethiobiotin synthase (EC 6.3.3.3), encoded by 868143.3.2161.peg or 868143.3.900.peg. MetaNetX MNXR1455.
- S-Adenosyl-L-methionine + Dethiobiotin + Sulfur => Biotin + 5-Deoxyadenosine + proton + L-methionine in the cytosol. Biotin synthase (EC 2.8.1.6), encoded by 868143.3.897.peg. MetaNetX MNXR81823.
- Biotin amide + Water <=> Biotin + Ammonium in the cytosol. Biotin-amide amidohydrolase, encoded by WP_001301638.1 or BD49_RS02965.
- d-biotin d-sulfoxide + proton + Nicotinamide adenine dinucleotide - reduced => Biotin + Water + Nicotinamide adenine dinucleotide in the cytosol. Biotin sulfoxide reductase (EC 1.-.-.-), encoded by BD49_RS04650 or WP_000185340.1. MetaNetX MNXR26767.
- d-biotin d-sulfoxide + proton + Nicotinamide adenine dinucleotide phosphate - reduced => Biotin + Water + Nicotinamide adenine dinucleotide phosphate in the cytosol. Biotin sulfoxide reductase (EC 1.-.-.-), encoded by BD49_RS04650 or WP_000185340.1. MetaNetX MNXR26768.
- Holocarboxylase (biotin covalent bound to Lys residue of apoC) + ATP + Bicarbonate => ADP + Carboxybiotin-carboxyl-carrier protein + proton + hydrogenphosphate in the cytosol. biotin-carboxyl-carrier-protein:carbon-dioxide ligase (ADP-forming), encoded by (BD49_RS06140 and BD49_RS06430 and unknown gene and BD49_RS06435) or WP_000815575.1.
- Biocytin + Water => Biotin + L-lysine in the cytosol. Biotinidase (Biotin) (EC 3.5.1.12), encoded by BD49_RS02965 or WP_001301638.1. MetaNetX MNXR96331.
- S-Adenosyl-L-methionine + Malonyl-CoA => S-Adenosyl-L-homocysteine + Malonyl-CoA methyl ester in the cytosol. Malonyl-CoA methyltransferase BioC (EC 2.1.1.197), no gene assigned.
- proton + Malonyl-[acyl-carrier protein] + Malonyl-CoA methyl ester => 3-ketoglutaryl-ACP methyl ester + Carbon dioxide + Coenzyme A in the cytosol. Malonyl-CoA condensation catalyzed by FabH, no gene assigned.
- 3-ketoglutaryl-ACP methyl ester + proton + Nicotinamide adenine dinucleotide phosphate - reduced => 3-hydroxyglutaryl-ACP methyl ester + Nicotinamide adenine dinucleotide phosphate in the cytosol. 3-ketoacyl-ACP-reductase (FabG), no gene assigned.
- 3-hydroxyglutaryl-ACP methyl ester => Enoylglutaryl-ACP methyl ester + Water in the cytosol. 3-hydroxyacyl-ACP-dehydratase (FabZ), no gene assigned.
- Enoylglutaryl-ACP methyl ester + proton + Nicotinamide adenine dinucleotide phosphate - reduced => Glutaryl-ACP methyl ester + Nicotinamide adenine dinucleotide phosphate in the cytosol. Enoyl-ACP-reductase (FabI), no gene assigned.
- Glutaryl-ACP methyl ester + proton + Malonyl-[acyl-carrier protein] => 3-ketopimeloyl-ACP methyl ester + acyl carrier protein + Carbon dioxide in the cytosol. Glutaryl-ACP condensation catalyzed by FabB or FabF, no gene assigned.
- 3-ketopimeloyl-ACP methyl ester + proton + Nicotinamide adenine dinucleotide phosphate - reduced => 3-hydroxypimeloyl-ACP methyl ester + Nicotinamide adenine dinucleotide phosphate in the cytosol. 3-ketoacyl-ACP-reductase (FabG), no gene assigned.
- 3-hydroxypimeloyl-ACP methyl ester => Enoylpimeloyl-ACP methyl ester + Water in the cytosol. 3-hydroxyacyl-ACP-dehydratase (FabZ), no gene assigned.
- Enoylpimeloyl-ACP methyl ester + proton + Nicotinamide adenine dinucleotide phosphate - reduced => Nicotinamide adenine dinucleotide phosphate + Pimeloyl-ACP methyl ester in the cytosol. Enoyl-ACP-reductase (FabI), no gene assigned.
- Water + Pimeloyl-ACP methyl ester => proton + methanol + Pimeloyl-ACP in the cytosol. Cleavage of ester from pimeloyl-ACP methyl ester (BioH) (EC 3.1.1.85), encoded by 868143.3.4279_4.peg.

Subsystem: Biotin metabolism